Glycine, serine and threonine metabolism in Legionella clemsonensis
Subsystem of 1867846.3 (emmamglass/ProbioticsAndWomensHealth), a genome-scale metabolic model of Legionella clemsonensis. It holds 21 reactions and 30 genes.
The model file names no subsystems; reactions are grouped by the subsystem or pathway that their identifiers have in BiGG, VMH, KEGG or MetaCyc, so a group may be only a fragment of its pathway.
The model names genes by KEGG entries, such as lcd:clem_05575. These are probably homologs, not this organism's own genes.

reaction | equation | compartment | EC | gene rule | PMID
Tryptophan Synthase | L-Serine + Indoleglycerol phosphate <=> H2O + L-Tryptophan + Glyceraldehyde3-phosphate | cytosol | 4.2.1.20 | lcd:clem_05575 or lcd:clem_05570 | -
D-Glycerate Dehydrogenase | Glycerate + NAD <=> Hydroxypyruvate + NADH + H+ | cytosol | 1.1.1.26, 1.1.1.29, 1.1.1.81 | lcd:clem_11765 | -
rxn07840 | Ectoine + O2 + 2-Oxoglutarate => 5-Hydroxyectoine + CO2 + Succinate | cytosol | 1.14.11.-, 1.14.11.55 | sja:SJ2017_2818 or put:PT7_2826 | -
Aspartate Kinase | ATP + L-Aspartate <=> ADP + 4-Phospho-L-aspartate | cytosol | 2.7.2.4 | lcd:clem_03925 or lcd:clem_03990 | -
Aspartate-Semialdehyde Dehydrogenase | 4-Phospho-L-aspartate + NADPH + H+ <=> L-Aspartate4-semialdehyde + NADP + Phosphate | cytosol | 1.2.1.11 | lcd:clem_11295 or kci:CKCE_0405 | -
Cystathionine gamma-lyase | Cystathionine + H2O => NH3 + L-Cysteine + 2-Oxobutyrate | cytosol | 4.4.1.1 | lcd:clem_04985 | -
ATP:L-homoserine O-phosphotransferase | ATP + L-Homoserine => O-Phospho-L-homoserine + ADP + H+ | cytosol | 2.7.1.39 | hsw:Hsw_PA0101 | -
L-serine dehydratase | L-Threonine => NH3 + 2-Oxobutyrate | cytosol | 4.3.1.19 | lcd:clem_07285 | -
L-Serine Ammonia-Lyase | L-Serine => NH3 + Pyruvate | cytosol | 4.2.1.13, 4.3.1.17, 4.3.1.19 | lcd:clem_07285 or lcd:clem_09210 | -
L-Threonine:NAD+ oxidoreductase | NAD + L-Threonine <=> NADH + H+ + L-2-Amino-acetoacetate | cytosol | 1.1.1.103 | lcd:clem_10865 | -
Acetyl-Coa:Glycine C-Acetyltransferase | Acetyl-CoA + Glycine <=> L-2-Amino-acetoacetate + CoA | cytosol | 2.3.1.29 | lcd:clem_10870 | -
R09800 | H2O + Ectoine <=> (2S)-2-acetamido-4-aminobutanoate | cytosol | 3.5.4.44 | rel:REMIM1_PE00247 or gfe:Gferi_03415 | -
N2-acetyl-L-2,4-diaminobutanoate amidohydrolase | (2S)-2-acetamido-4-aminobutanoate + H2O <=> Acetate + L-2,4-Diaminobutyrate | cytosol | 3.5.1.-, 3.5.1.125 | aqd:D1816_23735 or daa:AKL17_0185 or marm:YQ22_07400 | -
5,10-Methylenetetrahydrofolate:glycine hydroxymethyltransferase | L-Serine + Tetrahydrofolate <=> H2O + Glycine + 5-10-Methylenetetrahydrofolate | cytosol | 2.1.2.1 | lcd:clem_03780 | -
Glycine-Cleavage Complex (Lipoylprotein), Mitochondrial | Glycine + H+ + Lipoylprotein <=> CO2 + S-Aminomethyldihydrolipoylprotein | cytosol | 1.4.4.2 | lcd:clem_14060 or lcd:clem_14070 | -
S-Aminomethyldihydrolipoylprotein:(6S)-Tetrahydrofolate Aminomethyltransferase (Ammonia-Forming) | Tetrahydrofolate + S-Aminomethyldihydrolipoylprotein <=> 5-10-Methylenetetrahydrofolate + Dihydrolipolprotein + NH3 | cytosol | 2.1.2.10 | rba:RB7587 or lcd:clem_14050 | -
dihydrolipoylprotein:NAD+ oxidoreductase | NAD + Dihydrolipolprotein <=> Lipoylprotein + NADH + H+ | cytosol | 1.8.1.4 | rbe:RBE_0578 or lcd:clem_05695 | -
3Php Transaminase | phosphoserine + 2-Oxoglutarate <=> 3-Phosphonooxypyruvate + L-Glutamate | cytosol | 2.6.1.52 | lcd:clem_05765 | -
Cdp-Diacylglycerol:L-Serine 3-Phosphatidyltransferase | L-Serine + CDP-diacylglycerol <=> CMP + H+ + ps_BS | cytosol | 2.7.8.8 | lcd:clem_12080 | -
Betaine-Aldehyde Dehydrogenase | Betaine aldehyde + H2O + NAD <=> BET + NADH + 2 H+ | cytosol | 1.2.1.8 | lcd:clem_13885 | -
P-Cumic Alcohol:Nadp+ Oxidoreductase | H2O + NADP + Betaine aldehyde <=> NADPH + 2 H+ + BET | cytosol | 1.2.1.8 | lcd:clem_13885 | -

Genes: rba:RB7587, lcd:clem_14050, lcd:clem_05575, lcd:clem_05570, lcd:clem_11295, kci:CKCE_0405, lcd:clem_11765, aqd:D1816_23735, daa:AKL17_0185, marm:YQ22_07400, lcd:clem_10870, sja:SJ2017_2818, put:PT7_2826, lcd:clem_03925, lcd:clem_03990, rbe:RBE_0578, lcd:clem_05695, lcd:clem_04985, hsw:Hsw_PA0101, lcd:clem_07285, lcd:clem_09210, lcd:clem_10865, rel:REMIM1_PE00247, gfe:Gferi_03415, lcd:clem_03780, lcd:clem_05765, lcd:clem_12080, lcd:clem_14060, lcd:clem_14070, lcd:clem_13885